Anaerotruncus colihominis DSM 17241 (cgj-tang/MAMBO_MCMC_run): Nucleotide Metabolism
Organism: Anaerotruncus colihominis DSM 17241
3 reactions and 3 genes.
The model file names no subsystems; reactions are grouped by the subsystem or pathway that their identifiers have in BiGG, VMH, KEGG or MetaCyc, so a group may be only a fragment of its pathway.

reaction | equation | compartment | EC | gene rule | PMID
adenylate kinase (Inorganic triphosphate) | AMP + triphosphate(5-) <=> ADP + Diphosphate | cytosol | 2.7.4.3 | 0000000.0.peg.248 [g53] | -
Phosphoribosylaminoimidazole carboxylase | 5-amino-1-(5-phospho-D-ribosyl)imidazole + ATP + Bicarbonate => 5-amino-1-(5-phospho-D-ribosyl)imidazole-4-carboxylate + ADP + proton + hydrogenphosphate | cytosol | 4.1.1.21 | 445972.6.peg.3787 [g73] | -
CTP synthase (NH3) | ATP + Ammonium + UTP => ADP + CTP + 2 proton + hydrogenphosphate | cytosol | 6.3.4.2 | 0000000.0.peg.602 [g157] | -

Genes: 0000000.0.peg.248, 445972.6.peg.3787, 0000000.0.peg.602